One subsystem of Model Exported from COBRA Toolbox (emilpaulitz/PCM), a genome-scale metabolic model of an organism or community that the file does not name: 8 reactions and 48 genes.

1. NADH:monodehydroascorbate oxidoreductase, EC 1.6.5.4
   NADH + H+, proton + 2 Monodehydroascorbate => NAD+ + 2 Ascorbate  (chloroplast)
   Genes: ATAre_2_1G56340

2. L-ascorbate:hydrogen-peroxide oxidoreductase, EC 1.11.1.11
   Hydrogen peroxide + Ascorbate => 2 H2O, water + Dehydroascorbate  (chloroplast)
   Genes: ATAre_2_1G69160 or ATAre_2_4G16160

3. photosystem II, EC 1.10.3.9
   2 H2O, water [chloroplast] + 4 H+, proton [chloroplast] + 4 Photon [chloroplast] + 2 Plastoquinone-9 [chloroplast] => O2, oxygen [chloroplast] + 2 Plastoquinol-9 [chloroplast] + 4 H+, proton [thylakoidLumen]
   Genes: (AtCg00020 and AtCg00070 and AtCg00080 and AtCg00220 and AtCg00270 and AtCg00280 and AtCg00300 and AtCg00550 and AtCg00560 and AtCg00570 and AtCg00580 and AtCg00680 and AtCg00690 and AtCg00700 and AtCg00710 and ATAre_2_1G15470 and ATAre_2_1G42410 and ATAre_2_1G59930 and ATAre_2_1G70700 and ATAre_2_2G14030 and ATAre_2_2G29500 and ATAre_2_3G30170 and ATAre_2_3G46090 and ATAre_2_4G14100) or (AtCg00020 and AtCg00070 and AtCg00080 and AtCg00220 and AtCg00270 and AtCg00280 and AtCg00300 and AtCg00550 and AtCg00560 and AtCg00570 and AtCg00580 and AtCg00680 and AtCg00690 and AtCg00700 and AtCg00710 and ATAre_2_1G15470 and ATAre_2_1G42410 and ATAre_2_1G59930 and ATAre_2_1G70700 and ATAre_2_2G14030 and ATAre_2_2G29500 and ATAre_2_3G30170 and ATAre_2_3G46090 and ATAre_2_4G28300) or (AtCg00020 and AtCg00070 and AtCg00080 and AtCg00220 and AtCg00270 and AtCg00280 and AtCg00300 and AtCg00550 and AtCg00560 and AtCg00570 and AtCg00580 and AtCg00680 and AtCg00690 and AtCg00700 and AtCg00710 and ATAre_2_1G15470 and ATAre_2_1G42410 and ATAre_2_1G59930 and ATAre_2_1G70700 and ATAre_2_2G14030 and ATAre_2_2G29500 and ATAre_2_3G30170 and ATAre_2_4G14100 and ATAre_2_5G64700) or (AtCg00020 and AtCg00070 and AtCg00080 and AtCg00220 and AtCg00270 and AtCg00280 and AtCg00300 and AtCg00550 and AtCg00560 and AtCg00570 and AtCg00580 and AtCg00680 and AtCg00690 and AtCg00700 and AtCg00710 and ATAre_2_1G15470 and ATAre_2_1G42410 and ATAre_2_1G59930 and ATAre_2_1G70700 and ATAre_2_2G14030 and ATAre_2_2G29500 and ATAre_2_3G30170 and ATAre_2_4G28300 and ATAre_2_5G64700)

4. superoxide:superoxide oxidoreductase, EC 1.15.1.1
   2 H+, proton + 2 Superoxide <=> O2, oxygen + Hydrogen peroxide  (chloroplast)
   Genes: ATAre_2_2G27340

5. Mehler reaction, oxygen reduction from PSI, EC 1.97.1.12
   O2, oxygen + Reduced ferredoxin => Oxidized ferredoxin + Superoxide  (chloroplast)
   Genes: (AtCg00340 and AtCg00350 and AtCg00510 and AtCg00630 and AtCg01060 and ATAre_2_1G12040 and ATAre_2_1G17160 and ATAre_2_1G36910 and ATAre_2_1G37830 and ATAre_2_1G47350 and ATAre_2_1G49870 and ATAre_2_2G20080 and ATAre_2_2G45530 and ATAre_2_4G19880 and ATAre_2_5G62100) or (AtCg00340 and AtCg00350 and AtCg00510 and AtCg00630 and AtCg01060 and ATAre_2_1G12040 and ATAre_2_1G17160 and ATAre_2_1G36910 and ATAre_2_1G37830 and ATAre_2_1G49870 and ATAre_2_2G20080 and ATAre_2_2G45530 and ATAre_2_3G25210 and ATAre_2_4G19880 and ATAre_2_5G62100) or (AtCg00340 and AtCg00350 and AtCg00510 and AtCg00630 and AtCg01060 and ATAre_2_1G12040 and ATAre_2_1G17160 and ATAre_2_1G36910 and ATAre_2_1G37830 and ATAre_2_1G47350 and ATAre_2_1G49870 and ATAre_2_2G45530 and ATAre_2_4G19880 and ATAre_2_4G35730 and ATAre_2_5G62100) or (AtCg00340 and AtCg00350 and AtCg00510 and AtCg00630 and AtCg01060 and ATAre_2_1G17160 and ATAre_2_1G36910 and ATAre_2_1G37830 and ATAre_2_1G47350 and ATAre_2_1G49870 and ATAre_2_2G20080 and ATAre_2_2G45530 and ATAre_2_4G12950 and ATAre_2_4G19880 and ATAre_2_5G62100) or (AtCg00340 and AtCg00350 and AtCg00510 and AtCg00630 and AtCg01060 and ATAre_2_1G12040 and ATAre_2_1G17160 and ATAre_2_1G36910 and ATAre_2_1G37830 and ATAre_2_1G49870 and ATAre_2_2G45530 and ATAre_2_3G25210 and ATAre_2_4G19880 and ATAre_2_4G35730 and ATAre_2_5G62100) or (AtCg00340 and AtCg00350 and AtCg00510 and AtCg00630 and AtCg01060 and ATAre_2_1G17160 and ATAre_2_1G36910 and ATAre_2_1G37830 and ATAre_2_1G49870 and ATAre_2_2G20080 and ATAre_2_2G45530 and ATAre_2_3G25210 and ATAre_2_4G12950 and ATAre_2_4G19880 and ATAre_2_5G62100) or (AtCg00340 and AtCg00350 and AtCg00510 and AtCg00630 and AtCg01060 and ATAre_2_1G17160 and ATAre_2_1G36910 and ATAre_2_1G37830 and ATAre_2_1G47350 and ATAre_2_1G49870 and ATAre_2_2G45530 and ATAre_2_4G12950 and ATAre_2_4G19880 and ATAre_2_4G35730 and ATAre_2_5G62100) or (AtCg00340 and AtCg00350 and AtCg00510 and AtCg00630 and AtCg01060 and ATAre_2_1G17160 and ATAre_2_1G36910 and ATAre_2_1G37830 and ATAre_2_1G49870 and ATAre_2_2G45530 and ATAre_2_3G25210 and ATAre_2_4G12950 and ATAre_2_4G19880 and ATAre_2_4G35730 and ATAre_2_5G62100)

6. photosystem I, EC 1.97.1.12
   Oxidized ferredoxin + Photon + Reduced plastocyanin => Reduced ferredoxin + Oxidized plastocyanin  (chloroplast)
   Genes: (AtCg00340 and AtCg00350 and AtCg00510 and AtCg00630 and AtCg01060 and ATAre_2_1G12040 and ATAre_2_1G17160 and ATAre_2_1G36910 and ATAre_2_1G37830 and ATAre_2_1G47350 and ATAre_2_1G49870 and ATAre_2_2G20080 and ATAre_2_2G45530 and ATAre_2_4G19880 and ATAre_2_5G62100) or (AtCg00340 and AtCg00350 and AtCg00510 and AtCg00630 and AtCg01060 and ATAre_2_1G12040 and ATAre_2_1G17160 and ATAre_2_1G36910 and ATAre_2_1G37830 and ATAre_2_1G49870 and ATAre_2_2G20080 and ATAre_2_2G45530 and ATAre_2_3G25210 and ATAre_2_4G19880 and ATAre_2_5G62100) or (AtCg00340 and AtCg00350 and AtCg00510 and AtCg00630 and AtCg01060 and ATAre_2_1G12040 and ATAre_2_1G17160 and ATAre_2_1G36910 and ATAre_2_1G37830 and ATAre_2_1G47350 and ATAre_2_1G49870 and ATAre_2_2G45530 and ATAre_2_4G19880 and ATAre_2_4G35730 and ATAre_2_5G62100) or (AtCg00340 and AtCg00350 and AtCg00510 and AtCg00630 and AtCg01060 and ATAre_2_1G17160 and ATAre_2_1G36910 and ATAre_2_1G37830 and ATAre_2_1G47350 and ATAre_2_1G49870 and ATAre_2_2G20080 and ATAre_2_2G45530 and ATAre_2_4G12950 and ATAre_2_4G19880 and ATAre_2_5G62100) or (AtCg00340 and AtCg00350 and AtCg00510 and AtCg00630 and AtCg01060 and ATAre_2_1G12040 and ATAre_2_1G17160 and ATAre_2_1G36910 and ATAre_2_1G37830 and ATAre_2_1G49870 and ATAre_2_2G45530 and ATAre_2_3G25210 and ATAre_2_4G19880 and ATAre_2_4G35730 and ATAre_2_5G62100) or (AtCg00340 and AtCg00350 and AtCg00510 and AtCg00630 and AtCg01060 and ATAre_2_1G17160 and ATAre_2_1G36910 and ATAre_2_1G37830 and ATAre_2_1G49870 and ATAre_2_2G20080 and ATAre_2_2G45530 and ATAre_2_3G25210 and ATAre_2_4G12950 and ATAre_2_4G19880 and ATAre_2_5G62100) or (AtCg00340 and AtCg00350 and AtCg00510 and AtCg00630 and AtCg01060 and ATAre_2_1G17160 and ATAre_2_1G36910 and ATAre_2_1G37830 and ATAre_2_1G47350 and ATAre_2_1G49870 and ATAre_2_2G45530 and ATAre_2_4G12950 and ATAre_2_4G19880 and ATAre_2_4G35730 and ATAre_2_5G62100) or (AtCg00340 and AtCg00350 and AtCg00510 and AtCg00630 and AtCg01060 and ATAre_2_1G17160 and ATAre_2_1G36910 and ATAre_2_1G37830 and ATAre_2_1G49870 and ATAre_2_2G45530 and ATAre_2_3G25210 and ATAre_2_4G12950 and ATAre_2_4G19880 and ATAre_2_4G35730 and ATAre_2_5G62100)

7. rxn02280, EC 1.11.1.11
   2 Monodehydroascorbate <=> Ascorbate + Dehydroascorbate  (chloroplast)
   Genes: ATAre_2_1G69160 or ATAre_2_4G16160

8. L-ascorbate peroxidase, EC 1.11.1.11
   Hydrogen peroxide + 2 Ascorbate => 2 H2O, water + 2 Monodehydroascorbate  (chloroplast)
   Genes: ATAre_2_1G69160 or ATAre_2_4G16160

Subsystem: Water-water cycle